A KEGG organism pathway
Organism: Mycobacterium sp. MS1601 (Prokaryotes > Bacteria > Actinomycetota > Mycobacterium)
Genes are placed on KEGG's reference pathway by orthology. The organism may not use every step.
Only part of this genome's gene assignments is listed here.

Reactions
  L-Asparaginyl-tRNA(Asn) => L-Aspartyl-tRNA(Asn). L-Asparaginyl-tRNA(Asn) + L-Glutamate + Orthophosphate + ADP <=> L-Aspartyl-tRNA(Asn) + L-Glutamine + ATP + H2O (R04212, EC 6.3.5.6). Catalysed by aspartyl-tRNA(Asn)/glutamyl-tRNA(Gln) amidotransferase subunit A: BVC93_06215.
  Glutaminyl-tRNA => L-Glutamyl-tRNA(Gln). Glutaminyl-tRNA + L-Glutamate + Orthophosphate + ADP <=> L-Glutamyl-tRNA(Gln) + L-Glutamine + ATP + H2O (R03905, EC 6.3.5.7). Catalysed by aspartyl-tRNA(Asn)/glutamyl-tRNA(Gln) amidotransferase subunit A: BVC93_06215.
  L-Isoleucine => L-Isoleucyl-tRNA(Ile). ATP + L-Isoleucine + tRNA(Ile) <=> AMP + Diphosphate + L-Isoleucyl-tRNA(Ile) (R03656, EC 6.1.1.5). Catalysed by isoleucyl-tRNA synthetase: BVC93_28150.
  L-Lysine => L-Lysyl-tRNA. ATP + L-Lysine + tRNA(Lys) <=> AMP + Diphosphate + L-Lysyl-tRNA (R03658, EC 6.1.1.6). Catalysed by lysyl-tRNA synthetase, class II: BVC93_24670.
  L-Glutamate => L-Glutamyl-tRNA(Glu). tRNA(Glu) + L-Glutamate + ATP <=> L-Glutamyl-tRNA(Glu) + Diphosphate + AMP (R05578, EC 6.1.1.17). Catalysed by glutamyl-tRNA synthetase: BVC93_00045, BVC93_10590.

Name of this pathway: Aminoacyl-tRNA biosynthesis - Mycobacterium sp. MS1601
KEGG pathway myw00970
Class: Genetic Information Processing > Translation
